A KEGG organism pathway
Organism: Flammeovirga yaeyamensis (Prokaryotes > Bacteria > Bacteroidota > Flammeovirga)
The steps and any description are KEGG's general ones. This genome's genes are matched to them by orthology.

## Reaction sequence 1
1. Pyruvate => (S)-2-Acetolactate. (S)-2-Acetolactate + CO2 <=> 2 Pyruvate (R00226, EC 2.2.1.6). Catalysed by acetolactate synthase I/II/III large subunit: ilvB (KMW28_15780); acetolactate synthase I/III small subunit: ilvN (KMW28_15775).
2. (S)-2-Acetolactate <=> 3-Hydroxy-3-methyl-2-oxobutanoic acid (R05071, EC 1.1.1.86). Catalysed by ketol-acid reductoisomerase: ilvC (KMW28_09395).
3. 3-Hydroxy-3-methyl-2-oxobutanoic acid => (R)-2,3-Dihydroxy-3-methylbutanoate. (R)-2,3-Dihydroxy-3-methylbutanoate + NADP+ <=> 3-Hydroxy-3-methyl-2-oxobutanoic acid + NADPH + H+ (R04440, EC 1.1.1.86). Catalysed by ketol-acid reductoisomerase: ilvC.
  Alternative to steps 2-3: (S)-2-Acetolactate => (R)-2,3-Dihydroxy-3-methylbutanoate. (R)-2,3-Dihydroxy-3-methylbutanoate + NADP+ <=> (S)-2-Acetolactate + NADPH + H+ (R04439, EC 1.1.1.86). Catalysed by ketol-acid reductoisomerase: ilvC.
4. (R)-2,3-Dihydroxy-3-methylbutanoate => 3-Methyl-2-oxobutanoic acid. (R)-2,3-Dihydroxy-3-methylbutanoate <=> 3-Methyl-2-oxobutanoic acid + H2O (R04441, EC 4.2.1.9). Catalysed by dihydroxy-acid dehydratase: ilvD (KMW28_15785).
5. 3-Methyl-2-oxobutanoic acid <=> L-Valine. L-Valine + 2-Oxoglutarate <=> 3-Methyl-2-oxobutanoic acid + L-Glutamate (R01214, EC 2.6.1.42). Catalysed by branched-chain amino acid aminotransferase: KMW28_06990, ilvE (KMW28_15790), KMW28_17760.
6. New starting compound: 2-Oxobutanoate => (S)-2-Aceto-2-hydroxybutanoate. Pyruvate + 2-Oxobutanoate <=> (S)-2-Aceto-2-hydroxybutanoate + CO2 (R08648, EC 2.2.1.6). Catalysed by acetolactate synthase I/II/III large subunit: ilvB; acetolactate synthase I/III small subunit: ilvN.
7. (S)-2-Aceto-2-hydroxybutanoate <=> (R)-3-Hydroxy-3-methyl-2-oxopentanoate (R05069, EC 1.1.1.86). Catalysed by ketol-acid reductoisomerase: ilvC.
8. (R)-3-Hydroxy-3-methyl-2-oxopentanoate => (R)-2,3-Dihydroxy-3-methylpentanoate. (R)-2,3-Dihydroxy-3-methylpentanoate + NADP+ <=> (R)-3-Hydroxy-3-methyl-2-oxopentanoate + NADPH + H+ (R05068, EC 1.1.1.86). Catalysed by ketol-acid reductoisomerase: ilvC.
9. (R)-2,3-Dihydroxy-3-methylpentanoate => (S)-3-Methyl-2-oxopentanoic acid. (R)-2,3-Dihydroxy-3-methylpentanoate <=> (S)-3-Methyl-2-oxopentanoic acid + H2O (R05070, EC 4.2.1.9). Catalysed by dihydroxy-acid dehydratase: ilvD.
10. (S)-3-Methyl-2-oxopentanoic acid <=> L-Isoleucine. L-Isoleucine + 2-Oxoglutarate <=> (S)-3-Methyl-2-oxopentanoic acid + L-Glutamate (R02199, EC 2.6.1.42). Catalysed by branched-chain amino acid aminotransferase: KMW28_06990, ilvE, KMW28_17760.

## Reaction sequence 2
1. Oxaloacetate + Acetyl-CoA => Citrate. Citrate + CoA <=> Acetyl-CoA + H2O + Oxaloacetate (R00351, EC 2.3.3.1). Catalysed by citrate synthase: KMW28_10450.
2. Citrate => Isocitrate. Citrate <=> cis-Aconitate + H2O (R01325, EC 4.2.1.3). Catalysed by aconitate hydratase 2 / 2-methylisocitrate dehydratase: KMW28_26550. Then: Isocitrate <=> cis-Aconitate + H2O (R01900, EC 4.2.1.3). Catalysed by aconitate hydratase 2 / 2-methylisocitrate dehydratase: KMW28_26550. Alternatively: Citrate <=> Isocitrate (R01324, EC 4.2.1.3). Catalysed by aconitate hydratase 2 / 2-methylisocitrate dehydratase: KMW28_26550.
3. Isocitrate => 2-Oxoglutarate. Isocitrate + NADP+ <=> Oxalosuccinate + NADPH + H+ (R01899, EC 1.1.1.42). Catalysed by isocitrate dehydrogenase: KMW28_15415. Then: Oxalosuccinate <=> 2-Oxoglutarate + CO2 (R00268, EC 1.1.1.42). Catalysed by isocitrate dehydrogenase: KMW28_15415. Alternatively: Isocitrate + NADP+ <=> 2-Oxoglutarate + CO2 + NADPH + H+ (R00267, EC 1.1.1.42). Catalysed by isocitrate dehydrogenase: KMW28_15415.

## Reaction sequence 3
1. 3-Methyl-2-oxobutanoic acid + Acetyl-CoA => alpha-Isopropylmalate. alpha-Isopropylmalate + CoA <=> Acetyl-CoA + 3-Methyl-2-oxobutanoic acid + H2O (R01213, EC 2.3.3.13). Catalysed by 2-isopropylmalate synthase: KMW28_16975.
2. alpha-Isopropylmalate => (2R,3S)-3-Isopropylmalate. alpha-Isopropylmalate <=> 2-Isopropylmaleate + H2O (R03968, EC 4.2.1.33). Catalysed by 3-isopropylmalate/(R)-2-methylmalate dehydratase large subunit: leuC (KMW28_00935); 3-isopropylmalate/(R)-2-methylmalate dehydratase small subunit: leuD (KMW28_00930). Then: (2R,3S)-3-Isopropylmalate <=> 2-Isopropylmaleate + H2O (R04001, EC 4.2.1.33). Catalysed by 3-isopropylmalate/(R)-2-methylmalate dehydratase large subunit: leuC; 3-isopropylmalate/(R)-2-methylmalate dehydratase small subunit: leuD.
3. (2R,3S)-3-Isopropylmalate => 4-Methyl-2-oxopentanoate. (2R,3S)-3-Isopropylmalate + NAD+ <=> (2S)-2-Isopropyl-3-oxosuccinate + NADH + H+ (R04426, EC 1.1.1.85). Catalysed by 3-isopropylmalate dehydrogenase: leuB (KMW28_00925). Then: 4-Methyl-2-oxopentanoate + CO2 <=> (2S)-2-Isopropyl-3-oxosuccinate (R01652). Non-enzymatic.

## Reaction sequence 4
1. Pyruvate + Thiamin diphosphate => 2-(alpha-Hydroxyethyl)thiamine diphosphate. Pyruvate + Thiamin diphosphate <=> 2-(alpha-Hydroxyethyl)thiamine diphosphate + CO2 (R00014, EC 1.2.4.1, 2.2.1.6). Catalysed by pyruvate dehydrogenase E1 component subunit alpha: pdhA (KMW28_20235); pyruvate dehydrogenase E1 component subunit beta: KMW28_17695; acetolactate synthase I/II/III large subunit: ilvB; acetolactate synthase I/III small subunit: ilvN.
2. 2-(alpha-Hydroxyethyl)thiamine diphosphate + Enzyme N6-(lipoyl)lysine <=> [Dihydrolipoyllysine-residue acetyltransferase] S-acetyldihydrolipoyllysine + Thiamin diphosphate (R03270, EC 1.2.4.1). Catalysed by pyruvate dehydrogenase E1 component subunit alpha: pdhA; pyruvate dehydrogenase E1 component subunit beta: KMW28_17695.
3. [Dihydrolipoyllysine-residue acetyltransferase] S-acetyldihydrolipoyllysine => Acetyl-CoA + Enzyme N6-(dihydrolipoyl)lysine. Acetyl-CoA + Enzyme N6-(dihydrolipoyl)lysine <=> CoA + [Dihydrolipoyllysine-residue acetyltransferase] S-acetyldihydrolipoyllysine (R02569, EC 2.3.1.12). Catalysed by pyruvate dehydrogenase E2 component (dihydrolipoyllysine-residue acetyltransferase): KMW28_15565.
  Alternative to steps 1-3: Pyruvate => Acetyl-CoA. Pyruvate + CoA + NAD+ <=> Acetyl-CoA + CO2 + NADH + H+ (R00209, EC 1.2.1.104). Catalysed by pyruvate dehydrogenase E1 component subunit alpha: pdhA; pyruvate dehydrogenase E1 component subunit beta: KMW28_17695; dihydrolipoyl dehydrogenase: lpdA (KMW28_08995), lpdA (KMW28_19370); pyruvate dehydrogenase E2 component (dihydrolipoyllysine-residue acetyltransferase): KMW28_15565. Alternatively: 2 Reduced ferredoxin + Acetyl-CoA + CO2 + 2 H+ <=> 2 Oxidized ferredoxin + Pyruvate + CoA (R01196, EC 1.2.7.1). Catalysed by pyruvate-ferredoxin/flavodoxin oxidoreductase: KMW28_26620. Alternatively: Pyruvate + CoA + Oxidized flavodoxin <=> Acetyl-CoA + CO2 + Reduced flavodoxin (R10866, EC 1.2.8.1). Catalysed by pyruvate-ferredoxin/flavodoxin oxidoreductase: KMW28_26620.
4. Enzyme N6-(dihydrolipoyl)lysine => Enzyme N6-(lipoyl)lysine. Enzyme N6-(dihydrolipoyl)lysine + NAD+ <=> Enzyme N6-(lipoyl)lysine + NADH + H+ (R07618, EC 1.8.1.4). Catalysed by dihydrolipoyl dehydrogenase: lpdA.

## Reaction sequence 5 (genes listed for only part of it)
1. L-Glutamate => N-Acetyl-L-glutamate. Reaction R00259. No gene is listed for this step.
2. N-Acetyl-L-glutamate => N-Acetyl-L-glutamate 5-phosphate. ATP + N-Acetyl-L-glutamate <=> ADP + N-Acetyl-L-glutamate 5-phosphate (R02649, EC 2.7.2.8). Catalysed by acetylglutamate kinase: argB (KMW28_05900).
3. N-Acetyl-L-glutamate 5-phosphate => N-Acetyl-L-glutamate 5-semialdehyde. N-Acetyl-L-glutamate 5-semialdehyde + Orthophosphate + NADP+ <=> N-Acetyl-L-glutamate 5-phosphate + NADPH + H+ (R03443, EC 1.2.1.38). Catalysed by N-acetyl-gamma-glutamyl-phosphate reductase: argC (KMW28_05885).
4. N-Acetyl-L-glutamate 5-semialdehyde => N-Acetylornithine. N-Acetylornithine + 2-Oxoglutarate <=> N-Acetyl-L-glutamate 5-semialdehyde + L-Glutamate (R02283, EC 2.6.1.11). Catalysed by acetylornithine/N-succinyldiaminopimelate aminotransferase: KMW28_05890.
5. N-Acetylornithine => L-Ornithine. N-Acetylornithine + H2O <=> Acetate + L-Ornithine (R00669, EC 3.5.1.16). Catalysed by acetylornithine deacetylase: KMW28_05905.

## Reaction sequence 6 (genes listed for only part of it)
1. Pyruvate => (R)-2-Methylmalate. Reaction R07399. No gene is listed for this step.
2. (R)-2-Methylmalate => 2-Methylmaleate. (R)-2-Methylmalate <=> 2-Methylmaleate + H2O (R03896, EC 4.2.1.35). Catalysed by 3-isopropylmalate/(R)-2-methylmalate dehydratase large subunit: leuC; 3-isopropylmalate/(R)-2-methylmalate dehydratase small subunit: leuD.
3. 2-Methylmaleate => D-erythro-3-Methylmalate. 2-Methylmaleate + H2O <=> D-erythro-3-Methylmalate (R03898, EC 4.2.1.35). Catalysed by 3-isopropylmalate/(R)-2-methylmalate dehydratase large subunit: leuC; 3-isopropylmalate/(R)-2-methylmalate dehydratase small subunit: leuD.
4. D-erythro-3-Methylmalate => 2-Oxobutanoate. 2-Oxobutanoate + CO2 + NADH + H+ <=> D-erythro-3-Methylmalate + NAD+ (R00994, EC 1.1.1.85). Catalysed by 3-isopropylmalate dehydrogenase: leuB.

## Further reactions
  L-Aspartate => 4-Phospho-L-aspartate. ATP + L-Aspartate <=> ADP + 4-Phospho-L-aspartate (R00480, EC 2.7.2.4). Catalysed by aspartate kinase: KMW28_09710, KMW28_09810.
  4-Phospho-L-aspartate => L-Aspartate 4-semialdehyde. L-Aspartate 4-semialdehyde + Orthophosphate + NADP+ <=> 4-Phospho-L-aspartate + NADPH + H+ (R02291, EC 1.2.1.11). Catalysed by aspartate-semialdehyde dehydrogenase: KMW28_03090.
  Links 2-Oxoglutarate + L-Phenylalanine and L-Glutamate + Phenylpyruvate. L-Phenylalanine + 2-Oxoglutarate <=> Phenylpyruvate + L-Glutamate (R00694, EC 2.6.1.1). Catalysed by aspartate aminotransferase: KMW28_18525.
  Links 2-Oxoglutarate + L-Tyrosine and L-Glutamate + 3-(4-Hydroxyphenyl)pyruvate. L-Tyrosine + 2-Oxoglutarate <=> 3-(4-Hydroxyphenyl)pyruvate + L-Glutamate (R00734, EC 2.6.1.1). Catalysed by aspartate aminotransferase: KMW28_18525.
  2-Oxoglutarate => Succinyl-CoA. 2-Oxoglutarate + CoA + NAD+ <=> Succinyl-CoA + CO2 + NADH + H+ (R08549, EC 1.2.1.105). Catalysed by 2-oxoglutarate dehydrogenase E1 component: KMW28_08980; dihydrolipoyl dehydrogenase: lpdA; 2-oxoglutarate dehydrogenase E2 component (dihydrolipoamide succinyltransferase): KMW28_03185, odhB (KMW28_08990).
  2-Oxoadipate => Glutaryl-CoA. 2-Oxoadipate + CoA + NAD+ <=> Glutaryl-CoA + CO2 + NADH + H+ (R01933, EC 1.2.1.-). Catalysed by dihydrolipoyl dehydrogenase: lpdA; 2-oxoglutarate dehydrogenase E2 component (dihydrolipoamide succinyltransferase): KMW28_03185, odhB.
  3-Methyl-2-oxobutanoic acid => 2-Methylpropanoyl-CoA. 3-Methyl-2-oxobutanoic acid + CoA + NAD+ <=> 2-Methylpropanoyl-CoA + CO2 + NADH + H+ (R01210, EC 1.2.1.25). Catalysed by dihydrolipoyl dehydrogenase: lpdA.
  2-Oxobutanoate <=> (S)-2-Aminobutanoate. (S)-2-Aminobutanoate + 2-Oxoglutarate <=> 2-Oxobutanoate + L-Glutamate (R10991, EC 2.6.1.42). Catalysed by branched-chain amino acid aminotransferase: KMW28_06990, ilvE, KMW28_17760.
  (S)-3-Methyl-2-oxopentanoic acid => (S)-2-Methylbutanoyl-CoA. (S)-3-Methyl-2-oxopentanoic acid + CoA + NAD+ <=> (S)-2-Methylbutanoyl-CoA + CO2 + NADH + H+ (R03171, EC 1.2.1.25). Catalysed by dihydrolipoyl dehydrogenase: lpdA.
  Oxaloacetate <=> L-Aspartate. L-Aspartate + 2-Oxoglutarate <=> Oxaloacetate + L-Glutamate (R00355, EC 2.6.1.1). Catalysed by aspartate aminotransferase: KMW28_18525.
  alpha-Isopropylmalate => (2R,3S)-3-Isopropylmalate. (2R,3S)-3-Isopropylmalate <=> alpha-Isopropylmalate (R10170, EC 4.2.1.33). Catalysed by 3-isopropylmalate/(R)-2-methylmalate dehydratase large subunit: leuC; 3-isopropylmalate/(R)-2-methylmalate dehydratase small subunit: leuD.
  (2R,3S)-3-Isopropylmalate => 4-Methyl-2-oxopentanoate. (2R,3S)-3-Isopropylmalate + NAD+ <=> 4-Methyl-2-oxopentanoate + CO2 + NADH + H+ (R10052, EC 1.1.1.85). Catalysed by 3-isopropylmalate dehydrogenase: leuB.
  4-Methyl-2-oxopentanoate <=> L-Leucine. L-Leucine + 2-Oxoglutarate <=> 4-Methyl-2-oxopentanoate + L-Glutamate (R01090, EC 2.6.1.42). Catalysed by branched-chain amino acid aminotransferase: KMW28_06990, ilvE, KMW28_17760.
  4-Methyl-2-oxopentanoate => 3-Methylbutanoyl-CoA. 4-Methyl-2-oxopentanoate + CoA + NAD+ <=> 3-Methylbutanoyl-CoA + CO2 + NADH + H+ (R01651, EC 1.2.1.25). Catalysed by dihydrolipoyl dehydrogenase: lpdA.
  2-(2'-Methylthio)ethylmalic acid <=> 3-(2'-Methylthio)ethylmalic acid (R08620, EC 4.2.1.170). Catalysed by 3-isopropylmalate/(R)-2-methylmalate dehydratase large subunit: leuC.
  Links 2-Oxo-5-methylthiopentanoic acid and Homomethionine. 2-Oxo-5-methylthiopentanoic acid + L-Amino acid <=> Homomethionine + 2-Oxo acid (R08622, EC 2.6.1.-). Catalysed by branched-chain amino acid aminotransferase: KMW28_06990, ilvE, KMW28_17760.
  2-(3'-Methylthio)propylmalic acid <=> 3-(3'-Methylthio)propylmalic acid (R08624, EC 4.2.1.170). Catalysed by 3-isopropylmalate/(R)-2-methylmalate dehydratase large subunit: leuC.
  Links 2-Oxo-6-methylthiohexanoic acid and Dihomomethionine. 2-Oxo-6-methylthiohexanoic acid + L-Amino acid <=> Dihomomethionine + 2-Oxo acid (R08626, EC 2.6.1.-). Catalysed by branched-chain amino acid aminotransferase: KMW28_06990, ilvE, KMW28_17760.
  2-(4'-Methylthio)butylmalic acid <=> 3-(4'-Methylthio)butylmalic acid (R08628, EC 4.2.1.170). Catalysed by 3-isopropylmalate/(R)-2-methylmalate dehydratase large subunit: leuC.
  2-(5'-Methylthio)pentylmalic acid <=> 3-(5'-Methylthio)pentylmalic acid (R08634, EC 4.2.1.170). Catalysed by 3-isopropylmalate/(R)-2-methylmalate dehydratase large subunit: leuC.
  2-(6'-Methylthio)hexylmalic acid <=> 3-(6'-Methylthio)hexylmalic acid (R08641, EC 4.2.1.170). Catalysed by 3-isopropylmalate/(R)-2-methylmalate dehydratase large subunit: leuC.
  2-(7'-Methylthio)heptylmalic acid <=> 3-(7'-Methylthio)heptylmalic acid (R08645, EC 4.2.1.170). Catalysed by 3-isopropylmalate/(R)-2-methylmalate dehydratase large subunit: leuC.

Name of this pathway: 2-Oxocarboxylic acid metabolism - Flammeovirga yaeyamensis
KEGG pathway fya01210
Class: Pathway map

## Modules complete in this genome
  Valine/isoleucine biosynthesis, pyruvate => valine / 2-oxobutanoate => isoleucine (M00019)
  Citrate cycle, first carbon oxidation, oxaloacetate => 2-oxoglutarate (M00010)
  Citrate cycle, second carbon oxidation, 2-oxoglutarate => oxaloacetate (M00011)
  Leucine biosynthesis, 2-oxoisovalerate => 2-oxoisocaproate (M00432)
  Pyruvate oxidation, pyruvate => acetyl-CoA (M00307)
